Exchange and demand reactions in Desulfocapsa sulfexigens DSM 10523
Subsystem of KBase model GCF_000341395.1, a genome-scale metabolic model of Desulfocapsa sulfexigens DSM 10523. It holds 63 reactions.

Boundary reactions, extracellular space, leaves the system: CO2; Gly-Gln; Vitamin B12r; Gly-Tyr; Gly-Phe; Ornithine; ala-L-asp-L; BET; Gly-Cys; ala-L-glu-L; L-Lysine; Gly-Leu; L-Aspartate; L-Isoleucine; Hg2+; gly-glu-L; met-L-ala-L; XAN; gly-asn-L; ocdca; Ala-His; Uracil; Palmitate; Gly-Met; L-Leucine; Cys-Gly; ala-L-Thr-L; L-Glutamine; Ala-Gln; L-Valine; Cd2+; Cbl; L-alanylglycine; Myristic acid; Ala-Leu; gly-pro-L; L-Glutamate; gly-asp-L; PPi; Vitamin B12; Pb; L-Proline.

Boundary reactions, extracellular space, both ways: Fe2+; Co2+; Zn2+; Mg; Cl-; Mn2+; fe3; D-Glucose; NH3; Na+; Phosphate; Ca2+; K+; O2; H+; H2O; Cu2+; Sulfate.

Boundary reactions, cytosol, leaves the system: glycogen(n-1); S-Adenosyl-4-methylthio-2-oxobutanoate; Biomass.